One subsystem of CL_bin_27_pep (JianfengLiu1/Biohydrogen_GEMs_iMeta), a genome-scale metabolic model of an organism or community that the file does not name: 16 reactions and 3 genes.
The model file names no subsystems; reactions are grouped by the subsystem or pathway that their identifiers have in BiGG, VMH, KEGG or MetaCyc, so a group may be only a fragment of its pathway.

- Cytidine + DATP => CMP + DADP + H+ in the cytosol. DATP:cytidine 5'-phosphotransferase (EC 2.7.1.48), encoded by CL_bin_27_GM001275. KEGG R01548; MetaNetX MNXR97172.
- DATP + Uridine => DADP + H+ + UMP in the cytosol. DATP:uridine 5'-phosphotransferase (EC 2.7.1.48), encoded by CL_bin_27_GM001275. KEGG R01549; MetaNetX MNXR97177.
- DCMP + H2O + H+ => DUMP + Ammonium in the cytosol. DCMP deaminase (EC 3.5.4.12), encoded by CL_bin_27_GM001623. Rhea 22924, 22925; KEGG R01663; MetaNetX MNXR97185.
- DUMP + H+ + 5,10-Methylenetetrahydrofolate + NADPH => DTMP + NADP+ + 5,6,7,8-Tetrahydrofolate in the cytosol. Thymidylate synthase (FAD dependent) (EC 2.1.1.148), no gene assigned.
- Cytidine + DCTP => CMP + DCDP + H+ in the cytosol. DCTP:cytidine 5'-phosphotransferase (EC 2.7.1.48), encoded by CL_bin_27_GM001275. KEGG R02371; MetaNetX MNXR97200.
- DCTP + Uridine => DCDP + H+ + UMP in the cytosol. DCTP:uridine 5'-phosphotransferase (EC 2.7.1.48), encoded by CL_bin_27_GM001275. KEGG R02327; MetaNetX MNXR97206.
- Cytidine + DGTP => CMP + DGDP + H+ in the cytosol. DGTP:cytidine 5'-phosphotransferase (EC 2.7.1.48), encoded by CL_bin_27_GM001275. KEGG R02091; MetaNetX MNXR97326.
- DGTP + Uridine => DGDP + H+ + UMP in the cytosol. DGTP:uridine 5'-phosphotransferase (EC 2.7.1.48), encoded by CL_bin_27_GM001275. KEGG R01880; MetaNetX MNXR97351.
- Cytidine + DTTP => CMP + DTDP + H+ in the cytosol. DTTP:cytidine 5'-phosphotransferase (EC 2.7.1.48), encoded by CL_bin_27_GM001275. KEGG R02096; MetaNetX MNXR97808.
- DTTP + Uridine => DTDP + H+ + UMP in the cytosol. DTTP:uridine 5'-phosphotransferase (EC 2.7.1.48), encoded by CL_bin_27_GM001275. KEGG R02097; MetaNetX MNXR97811.
- Cytidine + DUTP <=> CMP + DUDP + H+ in the cytosol. DUTP:cytidine 5'-phosphotransferase (EC 2.7.1.48), encoded by CL_bin_27_GM001275. KEGG R02372; MetaNetX MNXR97821.
- DUTP + Uridine => DUDP + H+ + UMP in the cytosol. DUTP:uridine 5'-phosphotransferase (EC 2.7.1.48), encoded by CL_bin_27_GM001275. KEGG R02332; MetaNetX MNXR97823.
- Cytidine + ITP => CMP + H+ + IDP in the cytosol. ITP:cytidine 5'-phosphotransferase (EC 2.7.1.48), encoded by CL_bin_27_GM000676 or CL_bin_27_GM001275. KEGG R00962; MetaNetX MNXR100885.
- ITP + Uridine => H+ + IDP + UMP in the cytosol. Uridine kinase (ITP:Uridine) (EC 2.7.1.48), encoded by CL_bin_27_GM000676 or CL_bin_27_GM001275. KEGG R00970; MetaNetX MNXR105164.
- Cytidine + UTP => CMP + H+ + UDP in the cytosol. UTP:cytidine 5'-phosphotransferase (EC 2.7.1.48), encoded by CL_bin_27_GM001275. KEGG R00516; MetaNetX MNXR105173.
- Uridine + UTP => H+ + UDP + UMP in the cytosol. UTP:uridine 5'-phosphotransferase (EC 2.7.1.48), encoded by CL_bin_27_GM001275. KEGG R00967; MetaNetX MNXR105177.

Subsystem: Pyrimidine metabolism